Biosynthesis of cofactors - Actinomyces urogenitalis
KEGG pathway auo01240
Organism: Actinomyces urogenitalis (Prokaryotes > Bacteria > Actinomycetota > Actinomyces)
The steps and any description are KEGG's general ones. This genome's genes are matched to them by orthology.
Only part of this genome's gene assignments is listed here.
Class: Pathway map

[Pyrimidine ribonucleotide biosynthesis, UMP => UDP/UTP,CDP/CTP (module M00052, complete in this genome)]
1. UMP <=> UDP. ATP + UMP <=> ADP + UDP (R00158, EC 2.7.4.22). Catalysed by uridylate kinase: pyrH (R3I39_10110).
2. UDP <=> UTP. ATP + UDP <=> ADP + UTP (R00156, EC 2.7.4.6). Catalysed by nucleoside-diphosphate kinase: ndk (R3I39_10295).
3. UTP => CTP. ATP + UTP + Ammonia <=> ADP + Orthophosphate + CTP (R00571, EC 6.3.4.2). Catalysed by CTP synthase: R3I39_09475. Alternatively: ATP + UTP + L-Glutamine + H2O <=> ADP + Orthophosphate + CTP + L-Glutamate (R00573, EC 6.3.4.2). Catalysed by CTP synthase: R3I39_09475.
4. CTP <=> CDP. ATP + CDP <=> ADP + CTP (R00570, EC 2.7.4.6). Catalysed by nucleoside-diphosphate kinase: ndk.

[Coenzyme A biosynthesis, pantothenate => CoA (module M00120, complete in this genome)]
1. Pantothenate => D-4'-Phosphopantothenate. ATP + Pantothenate <=> ADP + D-4'-Phosphopantothenate (R03018, EC 2.7.1.33). Catalysed by type I pantothenate kinase: coaA (R3I39_00125).
2. D-4'-Phosphopantothenate => (R)-4'-Phosphopantothenoyl-L-cysteine. CTP + D-4'-Phosphopantothenate + L-Cysteine <=> CMP + Diphosphate + (R)-4'-Phosphopantothenoyl-L-cysteine (R04231, EC 6.3.2.5). Catalysed by phosphopantothenoylcysteine decarboxylase / phosphopantothenate---cysteine ligase: coaBC (R3I39_08570).
3. (R)-4'-Phosphopantothenoyl-L-cysteine => Pantetheine 4'-phosphate. (R)-4'-Phosphopantothenoyl-L-cysteine <=> Pantetheine 4'-phosphate + CO2 (R03269, EC 4.1.1.36). Catalysed by phosphopantothenoylcysteine decarboxylase / phosphopantothenate---cysteine ligase: coaBC.
4. Pantetheine 4'-phosphate => Dephospho-CoA. ATP + Pantetheine 4'-phosphate <=> Diphosphate + Dephospho-CoA (R03035, EC 2.7.7.3). Catalysed by pantetheine-phosphate adenylyltransferase: coaD (R3I39_07110).
5. Dephospho-CoA => CoA. ATP + Dephospho-CoA <=> ADP + CoA (R00130, EC 2.7.1.24). Catalysed by dephospho-CoA kinase: coaE (R3I39_08080).

[Adenine ribonucleotide biosynthesis, IMP => ADP,ATP (module M00049, complete in this genome)]
1. IMP => N6-(1,2-Dicarboxyethyl)-AMP. GTP + IMP + L-Aspartate <=> GDP + Orthophosphate + N6-(1,2-Dicarboxyethyl)-AMP (R01135, EC 6.3.4.4). Catalysed by adenylosuccinate synthase: R3I39_01530.
2. N6-(1,2-Dicarboxyethyl)-AMP => AMP. N6-(1,2-Dicarboxyethyl)-AMP <=> Fumarate + AMP (R01083, EC 4.3.2.2). Catalysed by adenylosuccinate lyase: purB (R3I39_03015).
3. AMP => ADP. ATP + AMP <=> 2 ADP (R00127, EC 2.7.4.3). Catalysed by adenylate kinase: R3I39_00195.
4. ADP => ATP. ATP + NDP <=> ADP + Nucleoside triphosphate (R00331, EC 2.7.4.6). Catalysed by nucleoside-diphosphate kinase: ndk.

[C1-unit interconversion, prokaryotes (module M00140, complete in this genome)]
1. Tetrahydrofolate => 5,10-Methylenetetrahydrofolate. 5,10-Methylenetetrahydrofolate + Glycine + H2O <=> Tetrahydrofolate + L-Serine (R00945, EC 2.1.2.1). Catalysed by glycine hydroxymethyltransferase: glyA (R3I39_10850).
2. 5,10-Methylenetetrahydrofolate <=> 5,10-Methenyltetrahydrofolate. 5,10-Methylenetetrahydrofolate + NADP+ <=> 5,10-Methenyltetrahydrofolate + NADPH (R01220, EC 1.5.1.5). Catalysed by methylenetetrahydrofolate dehydrogenase (NADP+) / methenyltetrahydrofolate cyclohydrolase: R3I39_10845.
3. 5,10-Methenyltetrahydrofolate <=> 10-Formyltetrahydrofolate. 5,10-Methenyltetrahydrofolate + H2O <=> 10-Formyltetrahydrofolate + H+ (R01655, EC 3.5.4.9). Catalysed by methylenetetrahydrofolate dehydrogenase (NADP+) / methenyltetrahydrofolate cyclohydrolase: R3I39_10845.
4. 10-Formyltetrahydrofolate => Tetrahydrofolate. Tetrahydrofolate + Formate + ATP <=> ADP + Orthophosphate + 10-Formyltetrahydrofolate (R00943, EC 6.3.4.3). Catalysed by formate--tetrahydrofolate ligase: R3I39_06870.

[Lipoic acid biosynthesis, plants and bacteria, octanoyl-ACP => dihydrolipoyl-E2/H (module M00881, complete in this genome)]
1. Octanoyl-[acp] => [Lipoyl-carrier protein E2]-N6-octanoyl-L-lysine. Octanoyl-[acp] + Lipoyl-carrier protein E2 <=> [Lipoyl-carrier protein E2]-N6-octanoyl-L-lysine + Acyl-carrier protein (R12427, EC 2.3.1.181). Catalysed by lipoyl(octanoyl) transferase: lipB (R3I39_08970).
2. [Lipoyl-carrier protein E2]-N6-octanoyl-L-lysine => Enzyme N6-(dihydrolipoyl)lysine. [Lipoyl-carrier protein E2]-N6-octanoyl-L-lysine + [Fe-S] cluster scaffold protein carrying a [4Fe-4S]2+ cluster + 2 S-Adenosyl-L-methionine + 2 Reduced [2Fe-2S] ferredoxin + 8 H+ <=> Enzyme N6-(dihydrolipoyl)lysine + [Fe-S] cluster scaffold protein + 2 Hydrogen sulfide + 4 Fe2+ + 2 L-Methionine + 2 5'-Deoxyadenosine + 2 Oxidized [2Fe-2S] ferredoxin (R12423, EC 2.8.1.8). Catalysed by lipoyl synthase: lipA (R3I39_08975).
3. From the substrate of step 1: Octanoyl-[acp] => [Glycine cleavage system H]-N6-octanoyl-L-lysine. Octanoyl-[acp] + Glycine cleavage system H <=> [Glycine cleavage system H]-N6-octanoyl-L-lysine + Acyl-carrier protein (R12428, EC 2.3.1.181). Catalysed by lipoyl(octanoyl) transferase: lipB.
4. [Glycine cleavage system H]-N6-octanoyl-L-lysine => Dihydrolipoylprotein. [Glycine cleavage system H]-N6-octanoyl-L-lysine + [Fe-S] cluster scaffold protein carrying a [4Fe-4S]2+ cluster + 2 S-Adenosyl-L-methionine + 2 Reduced [2Fe-2S] ferredoxin + 8 H+ <=> Dihydrolipoylprotein + [Fe-S] cluster scaffold protein + 2 Hydrogen sulfide + 4 Fe2+ + 2 L-Methionine + 2 5'-Deoxyadenosine + 2 Oxidized [2Fe-2S] ferredoxin (R12424, EC 2.8.1.8). Catalysed by lipoyl synthase: lipA.

[Heme biosynthesis, plants and bacteria, glutamate => heme (module M00121, partly present)]
1. L-Glutamate => L-Glutamyl-tRNA(Glu). tRNA(Glu) + L-Glutamate + ATP <=> L-Glutamyl-tRNA(Glu) + Diphosphate + AMP (R05578, EC 6.1.1.17). Catalysed by glutamyl-tRNA synthetase: gltX (R3I39_06795).
2. L-Glutamyl-tRNA(Glu) => (S)-4-Amino-5-oxopentanoate. L-Glutamyl-tRNA(Glu) + NADPH + H+ <=> (S)-4-Amino-5-oxopentanoate + tRNA(Glu) + NADP+ (R04109, EC 1.2.1.70). Catalysed by glutamyl-tRNA reductase: R3I39_02125.
3. (S)-4-Amino-5-oxopentanoate => 5-Aminolevulinate. 5-Aminolevulinate <=> (S)-4-Amino-5-oxopentanoate (R02272, EC 5.4.3.8). Catalysed by glutamate-1-semialdehyde 2,1-aminomutase: R3I39_02155.
4. 5-Aminolevulinate => Porphobilinogen. 2 5-Aminolevulinate <=> Porphobilinogen + 2 H2O (R00036, EC 4.2.1.24). Catalysed by porphobilinogen synthase: hemB (R3I39_02150).
5. Porphobilinogen => Hydroxymethylbilane. 4 Porphobilinogen + H2O <=> Hydroxymethylbilane + 4 Ammonia (R00084, EC 2.5.1.61). Catalysed by hydroxymethylbilane synthase: hemC (R3I39_02140).
6. Hydroxymethylbilane => Uroporphyrinogen III. Hydroxymethylbilane <=> Uroporphyrinogen III + H2O (R03165, EC 4.2.1.75). Catalysed by uroporphyrinogen III methyltransferase / synthase: R3I39_02145.
7. Uroporphyrinogen III => Coproporphyrinogen III. Uroporphyrinogen III <=> Coproporphyrinogen III + 4 CO2 (R03197, EC 4.1.1.37). Catalysed by uroporphyrinogen decarboxylase: R3I39_02130.
8. Coproporphyrinogen III => Protoporphyrinogen IX. Reaction R03220 or R06895.
9. Protoporphyrinogen IX => Protoporphyrin. Protoporphyrinogen IX + 3 Oxygen <=> Protoporphyrin + 3 Hydrogen peroxide (R03222, EC 1.3.3.4). Catalysed by protoporphyrinogen/coproporphyrinogen III oxidase: R3I39_02135. Alternatively: Protoporphyrinogen IX + 3 Quinone <=> Protoporphyrin + 3 Hydroquinone (R09489, EC 1.3.5.3). Catalysed by menaquinone-dependent protoporphyrinogen oxidase: R3I39_09600.
10. Protoporphyrin => Heme. Protoporphyrin + Fe2+ <=> Heme + 2 H+ (R00310, EC 4.98.1.1). Catalysed by protoporphyrin/coproporphyrin ferrochelatase: R3I39_02120.

[Heme biosynthesis, bacteria, glutamyl-tRNA => coproporphyrin III => heme (module M00926, partly present)]
1. L-Glutamyl-tRNA(Glu) => (S)-4-Amino-5-oxopentanoate. Reaction R04109 (R3I39_02125), as in step 2 of module M00121.
2. (S)-4-Amino-5-oxopentanoate => 5-Aminolevulinate. Reaction R02272 (R3I39_02155), as in step 3 of module M00121.
3. 5-Aminolevulinate => Porphobilinogen. Reaction R00036 (hemB), as in step 4 of module M00121.
4. Porphobilinogen => Hydroxymethylbilane. Reaction R00084 (hemC), as in step 5 of module M00121.
5. Hydroxymethylbilane => Uroporphyrinogen III. Reaction R03165 (R3I39_02145), as in step 6 of module M00121.
6. Uroporphyrinogen III => Coproporphyrinogen III. Reaction R03197 (R3I39_02130), as in step 7 of module M00121.
7. Coproporphyrinogen III => Coproporphyrin III. Coproporphyrinogen III + 3 Oxygen <=> Coproporphyrin III + 3 Hydrogen peroxide (R04178, EC 1.3.3.15). Catalysed by protoporphyrinogen/coproporphyrinogen III oxidase: R3I39_02135.
8. Coproporphyrin III => Fe-coproporphyrin III. Fe-coproporphyrin III + 2 H+ <=> Coproporphyrin III + Fe2+ (R11329, EC 4.99.1.9). Catalysed by protoporphyrin/coproporphyrin ferrochelatase: R3I39_02120.
9. Fe-coproporphyrin III => Heme. Reaction R11522.

[Menaquinone biosynthesis, chorismate (+ polyprenyl-PP) => menaquinol (module M00116, partly present)]
1. Chorismate <=> Isochorismate (R01717, EC 5.4.4.2). Catalysed by menaquinone-specific isochorismate synthase: R3I39_04355.
2. Isochorismate => 2-Succinyl-5-enolpyruvyl-6-hydroxy-3-cyclohexene-1-carboxylate. Isochorismate + 2-Oxoglutarate <=> 2-Succinyl-5-enolpyruvyl-6-hydroxy-3-cyclohexene-1-carboxylate + CO2 (R08165, EC 2.2.1.9). Catalysed by 2-succinyl-5-enolpyruvyl-6-hydroxy-3-cyclohexene-1-carboxylate synthase: menD (R3I39_04345).
3. 2-Succinyl-5-enolpyruvyl-6-hydroxy-3-cyclohexene-1-carboxylate => (1R,6R)-6-Hydroxy-2-succinylcyclohexa-2,4-diene-1-carboxylate. Reaction R08166.
4. (1R,6R)-6-Hydroxy-2-succinylcyclohexa-2,4-diene-1-carboxylate => 2-Succinylbenzoate. 2-Succinylbenzoate + H2O <=> (1R,6R)-6-Hydroxy-2-succinylcyclohexa-2,4-diene-1-carboxylate (R04031, EC 4.2.1.113). Catalysed by o-succinylbenzoate synthase: R3I39_04340.
5. 2-Succinylbenzoate => 2-Succinylbenzoyl-CoA. ATP + 2-Succinylbenzoate + CoA <=> AMP + Diphosphate + 2-Succinylbenzoyl-CoA (R04030, EC 6.2.1.26). Catalysed by o-succinylbenzoate---CoA ligase: R3I39_04275.
6. 2-Succinylbenzoyl-CoA => 1,4-Dihydroxy-2-naphthoyl-CoA. 2-Succinylbenzoyl-CoA <=> 1,4-Dihydroxy-2-naphthoyl-CoA + H2O (R07263, EC 4.1.3.36). Catalysed by naphthoate synthase: R3I39_04290.
7. 1,4-Dihydroxy-2-naphthoyl-CoA => 1,4-Dihydroxy-2-naphthoate. Reaction R07262.
8. 1,4-Dihydroxy-2-naphthoate + all-trans-Polyprenyl diphosphate => Demethylmenaquinol. all-trans-Polyprenyl diphosphate + 1,4-Dihydroxy-2-naphthoate <=> Demethylmenaquinol + Diphosphate + CO2 (R10757, EC 2.5.1.74). Catalysed by 1,4-dihydroxy-2-naphthoate polyprenyltransferase: R3I39_04280.
9. Demethylmenaquinol => Menaquinol. Demethylmenaquinol + S-Adenosyl-L-methionine <=> Menaquinol + S-Adenosyl-L-homocysteine (R09736, EC 2.1.1.163). Catalysed by demethylmenaquinone methyltransferase / 2-methoxy-6-polyprenyl-1,4-benzoquinol methylase: R3I39_04360.

[De novo pyrimidine biosynthesis, glutamine (+ PRPP) => UMP (module M00051, partly present)]
1. L-Glutamine => Carbamoyl phosphate. 2 ATP + L-Glutamine + HCO3- + H2O <=> 2 ADP + Orthophosphate + L-Glutamate + Carbamoyl phosphate (R00575, EC 6.3.5.5). Catalysed by carbamoyl-phosphate synthase large subunit: carB (R3I39_08590); carbamoyl-phosphate synthase small subunit: carA (R3I39_08595).
2. Carbamoyl phosphate => N-Carbamoyl-L-aspartate. Carbamoyl phosphate + L-Aspartate <=> Orthophosphate + N-Carbamoyl-L-aspartate (R01397, EC 2.1.3.2). Catalysed by aspartate carbamoyltransferase catalytic subunit: R3I39_08605.
3. N-Carbamoyl-L-aspartate => (S)-Dihydroorotate. (S)-Dihydroorotate + H2O <=> N-Carbamoyl-L-aspartate (R01993, EC 3.5.2.3). Catalysed by dihydroorotase: R3I39_08600.
4. (S)-Dihydroorotate => Orotate. (S)-Dihydroorotate + Quinone <=> Orotate + Hydroquinone (R01868, EC 1.3.5.2). Catalysed by dihydroorotate dehydrogenase: R3I39_09400.
5. Orotate + 5-Phospho-alpha-D-ribose 1-diphosphate => Orotidine 5'-phosphate. Orotidine 5'-phosphate + Diphosphate <=> Orotate + 5-Phospho-alpha-D-ribose 1-diphosphate (R01870, EC 2.4.2.10). Catalysed by orotate phosphoribosyltransferase: pyrE (R3I39_01570).
6. Orotidine 5'-phosphate => UMP. Orotidine 5'-phosphate <=> UMP + CO2 (R00965, EC 4.1.1.23). Catalysed by orotidine-5'-phosphate decarboxylase: pyrF (R3I39_08585).

[Pantothenate biosynthesis, valine/L-aspartate => pantothenate (module M00119, partly present)]
1. L-Valine <=> 3-Methyl-2-oxobutanoic acid. L-Valine + 2-Oxoglutarate <=> 3-Methyl-2-oxobutanoic acid + L-Glutamate (R01214, EC 2.6.1.42). Catalysed by branched-chain amino acid aminotransferase: R3I39_06290.
2. 3-Methyl-2-oxobutanoic acid => 2-Dehydropantoate. 5,10-Methylenetetrahydrofolate + 3-Methyl-2-oxobutanoic acid + H2O <=> Tetrahydrofolate + 2-Dehydropantoate (R01226, EC 2.1.2.11). Catalysed by 3-methyl-2-oxobutanoate hydroxymethyltransferase: panB (R3I39_09025).
3. 2-Dehydropantoate => (R)-Pantoate. Reaction R02472.
4. New starting compound: L-Aspartate => beta-Alanine. L-Aspartate <=> beta-Alanine + CO2 (R00489, EC 4.1.1.11). Catalysed by aspartate 1-decarboxylase: R3I39_00845.
5. (R)-Pantoate + beta-Alanine => Pantothenate. ATP + (R)-Pantoate + beta-Alanine <=> AMP + Diphosphate + Pantothenate (R02473, EC 6.3.2.1). Catalysed by pantoate--beta-alanine ligase: panC (R3I39_00850).

[Molybdenum cofactor biosynthesis, GTP => molybdenum cofactor (module M00880, partly present)]
1. GTP => (8S)-3',8-Cyclo-7,8-dihydroguanosine 5'-triphosphate. GTP + S-Adenosyl-L-methionine + Reduced acceptor <=> (8S)-3',8-Cyclo-7,8-dihydroguanosine 5'-triphosphate + 5'-Deoxyadenosine + L-Methionine + Acceptor (R09394, EC 4.1.99.22). Catalysed by GTP 3',8-cyclase: moaA (R3I39_05055).
2. (8S)-3',8-Cyclo-7,8-dihydroguanosine 5'-triphosphate => Precursor Z. (8S)-3',8-Cyclo-7,8-dihydroguanosine 5'-triphosphate + H2O <=> Precursor Z + Diphosphate (R11372, EC 4.6.1.17). Catalysed by cyclic pyranopterin monophosphate synthase: moaC (R3I39_05035).
3. Precursor Z => Molybdopterin. Precursor Z + 2 Thiocarboxy-[sulfur-carrier protein] <=> Molybdopterin + 2 Sulfur-carrier protein (R09395, EC 2.8.1.12). Catalysed by molybdopterin synthase catalytic subunit: R3I39_05045.
4. Molybdopterin => Adenylated molybdopterin. Reaction R09726.
5. Adenylated molybdopterin => Molybdoenzyme molybdenum cofactor. Adenylated molybdopterin + Molybdate <=> Molybdoenzyme molybdenum cofactor + AMP + H2O (R09735, EC 2.10.1.1). Catalysed by molybdopterin molybdotransferase: R3I39_03650, R3I39_05040.

[Further reactions]
  Uroporphyrinogen III => Precorrin 2. 2 S-Adenosyl-L-methionine + Uroporphyrinogen III <=> 2 S-Adenosyl-L-homocysteine + Precorrin 2 (R03194, EC 2.1.1.107). Catalysed by uroporphyrinogen III methyltransferase / synthase: R3I39_02145.
  Malonyl-[acp] methyl ester => 3-Ketoglutaryl-[acp] methyl ester. Malonyl-[acp] methyl ester + Malonyl-[acyl-carrier protein] <=> 3-Ketoglutaryl-[acp] methyl ester + CO2 + Acyl-carrier protein (R10115, EC 2.3.1.179). Catalysed by 3-oxoacyl-[acyl-carrier-protein] synthase II: R3I39_09105.
  3-Ketoglutaryl-[acp] methyl ester => 3-Hydroxyglutaryl-[acp] methyl ester. 3-Ketoglutaryl-[acp] methyl ester + NADPH + H+ <=> 3-Hydroxyglutaryl-[acp] methyl ester + NADP+ (R10116, EC 1.1.1.100). Catalysed by 3-oxoacyl-[acyl-carrier protein] reductase: R3I39_05360, R3I39_07610.
  Glutaryl-[acp] methyl ester => 3-Ketopimeloyl-[acp] methyl ester. Glutaryl-[acp] methyl ester + Malonyl-[acyl-carrier protein] <=> 3-Ketopimeloyl-[acp] methyl ester + CO2 + Acyl-carrier protein (R10119, EC 2.3.1.179). Catalysed by 3-oxoacyl-[acyl-carrier-protein] synthase II: R3I39_09105.
  3-Ketopimeloyl-[acp] methyl ester => 3-Hydroxypimeloyl-[acp] methyl ester. 3-Ketopimeloyl-[acp] methyl ester + NADPH + H+ <=> 3-Hydroxypimeloyl-[acp] methyl ester + NADP+ (R10120, EC 1.1.1.100). Catalysed by 3-oxoacyl-[acyl-carrier protein] reductase: R3I39_05360, R3I39_07610.
  Riboflavin => FMN. ATP + Riboflavin <=> ADP + FMN (R00549, EC 2.7.1.26). Catalysed by riboflavin kinase / FMN adenylyltransferase: R3I39_09990.
  FMN => FAD. ATP + FMN <=> Diphosphate + FAD (R00161, EC 2.7.7.2). Catalysed by riboflavin kinase / FMN adenylyltransferase: R3I39_09990.
  Thiamin monophosphate => Thiamin diphosphate. ATP + Thiamin monophosphate <=> ADP + Thiamin diphosphate (R00617, EC 2.7.4.16). Catalysed by thiamine-monophosphate kinase: R3I39_07075.
  2-Methoxy-6-all-trans-polyprenyl-1,4-benzoquinol => 5-Methoxy-2-methyl-3-(all-trans-polyprenyl)benzene-1,4-diol. S-Adenosyl-L-methionine + 2-Methoxy-6-all-trans-polyprenyl-1,4-benzoquinol <=> S-Adenosyl-L-homocysteine + 5-Methoxy-2-methyl-3-(all-trans-polyprenyl)benzene-1,4-diol (R09737, EC 2.1.1.201). Catalysed by demethylmenaquinone methyltransferase / 2-methoxy-6-polyprenyl-1,4-benzoquinol methylase: R3I39_04360.
  Nicotinate D-ribonucleotide => Deamino-NAD+. ATP + Nicotinate D-ribonucleotide <=> Diphosphate + Deamino-NAD+ (R03005, EC 2.7.7.18). Catalysed by nicotinate-nucleotide adenylyltransferase: nadD (R3I39_07195).
  Deamino-NAD+ => NAD+. ATP + Deamino-NAD+ + L-Glutamine + H2O <=> AMP + Diphosphate + NAD+ + L-Glutamate (R00257, EC 6.3.5.1). Catalysed by NAD+ synthase (glutamine-hydrolysing): R3I39_03435.
  D-Fructose 6-phosphate => D-Mannose 6-phosphate. D-Mannose 6-phosphate <=> D-Fructose 6-phosphate (R00772, EC 5.3.1.8). Catalysed by mannose-6-phosphate isomerase: manA (R3I39_04805).
  6-(Hydroxymethyl)-7,8-dihydropterin => Dihydropteroate. 6-(Hydroxymethyl)-7,8-dihydropterin + 4-Aminobenzoate <=> Dihydropteroate + H2O (R03066, EC 2.5.1.15). Catalysed by dihydropteroate synthase: folP (R3I39_00880).
  6-Hydroxymethyl-7,8-dihydropterin diphosphate => Dihydropteroate. 6-Hydroxymethyl-7,8-dihydropterin diphosphate + 4-Aminobenzoate <=> Diphosphate + Dihydropteroate (R03067, EC 2.5.1.15). Catalysed by dihydropteroate synthase: folP.
  Dihydropteroate => Dihydrofolate. ATP + Dihydropteroate + L-Glutamate <=> ADP + Orthophosphate + Dihydrofolate (R02237, EC 6.3.2.12, 6.3.2.17). Catalysed by dihydrofolate synthase / folylpolyglutamate synthase: R3I39_10305.
  Dihydrofolate <=> Tetrahydrofolate. Tetrahydrofolate + NAD+ <=> Dihydrofolate + NADH + H+ (R00936, EC 1.5.1.3). Catalysed by dihydrofolate reductase: R3I39_06165.
  Dihydrofolate <=> Tetrahydrofolate. Tetrahydrofolate + NADP+ <=> Dihydrofolate + NADPH + H+ (R00939, EC 1.5.1.3). Catalysed by dihydrofolate reductase: R3I39_06165.
  D-Glucose 1-phosphate => UDP-glucose. UTP + D-Glucose 1-phosphate <=> Diphosphate + UDP-glucose (R00289, EC 2.7.7.9). Catalysed by UTP--glucose-1-phosphate uridylyltransferase: R3I39_08120.
  L-Gulonate => L-Gulono-1,4-lactone. L-Gulono-1,4-lactone + H2O <=> L-Gulonate (R02933, EC 3.1.1.17). Catalysed by gluconolactonase: R3I39_00705.
  2-Oxo-3-hydroxy-4-phosphobutanoate <=> O-Phospho-4-hydroxy-L-threonine. O-Phospho-4-hydroxy-L-threonine + 2-Oxoglutarate <=> 2-Oxo-3-hydroxy-4-phosphobutanoate + L-Glutamate (R05085, EC 2.6.1.52). Catalysed by phosphoserine aminotransferase: serC (R3I39_02595).
  Fe-coproporphyrin III => Heme. Fe-coproporphyrin III + 2 S-Adenosyl-L-methionine <=> Heme + 2 CO2 + 2 5'-Deoxyadenosine + 2 L-Methionine (R12002, EC 1.3.98.6). Catalysed by AdoMet-dependent heme synthase: R3I39_02820.
  D-Ribose 5-phosphate + D-Glyceraldehyde 3-phosphate + L-Glutamine => Pyridoxal phosphate. D-Ribose 5-phosphate + D-Glyceraldehyde 3-phosphate + L-Glutamine <=> Pyridoxal phosphate + L-Glutamate + 3 H2O + Orthophosphate (R10089, EC 4.3.3.6). Catalysed by pyridoxal 5'-phosphate synthase pdxS subunit: pdxS (R3I39_08820); pyridoxal 5'-phosphate synthase pdxT subunit: pdxT (R3I39_08815).
  GTP => 7,8-Dihydroneopterin 3'-triphosphate. GTP + H2O <=> 7,8-Dihydroneopterin 3'-triphosphate + Formate (R00424, EC 3.5.4.16). Catalysed by GTP cyclohydrolase IA: folE (R3I39_00890).
  NAD+ => NADP+. ATP + NAD+ <=> ADP + NADP+ (R00104, EC 2.7.1.23). Catalysed by NAD+ kinase: R3I39_09510.
  Dihydrofolate <=> Folate. Dihydrofolate + NAD+ <=> Folate + NADH + H+ (R02235, EC 1.5.1.3). Catalysed by dihydrofolate reductase: R3I39_06165.
  Folate => Tetrahydrofolate. Tetrahydrofolate + 2 NAD+ <=> Folate + 2 NADH + 2 H+ (R00937, EC 1.5.1.3). Catalysed by dihydrofolate reductase: R3I39_06165.
  Tetrahydrofolate <=> THF-L-glutamate. ATP + Tetrahydrofolate + L-Glutamate <=> ADP + Orthophosphate + THF-L-glutamate (R00942, EC 6.3.2.17). Catalysed by dihydrofolate synthase / folylpolyglutamate synthase: R3I39_10305.
  Folate => Tetrahydrofolate. Tetrahydrofolate + 2 NADP+ <=> Folate + 2 NADPH + 2 H+ (R00940, EC 1.5.1.3). Catalysed by dihydrofolate reductase: R3I39_06165.
  Dihydrofolate <=> Folate. Dihydrofolate + NADP+ <=> Folate + NADPH + H+ (R02236, EC 1.5.1.3). Catalysed by dihydrofolate reductase: R3I39_06165.
  Enzyme N6-(dihydrolipoyl)lysine <=> Enzyme N6-(lipoyl)lysine. Enzyme N6-(dihydrolipoyl)lysine + NAD+ <=> Enzyme N6-(lipoyl)lysine + NADH + H+ (R07618, EC 1.8.1.4). Catalysed by dihydrolipoyl dehydrogenase: lpdA (R3I39_08945).
  Pyridoxal <=> Pyridoxal phosphate. ATP + Pyridoxal <=> ADP + Pyridoxal phosphate (R00174, EC 2.7.1.35). Catalysed by pyridoxine kinase: R3I39_02480.
  L-Methionine => S-Adenosyl-L-methionine. Orthophosphate + Diphosphate + S-Adenosyl-L-methionine <=> ATP + L-Methionine + H2O (R00177, EC 2.5.1.6). Catalysed by S-adenosylmethionine synthetase: metK (R3I39_08565).
  Nicotinate => Nicotinate D-ribonucleotide. Nicotinate D-ribonucleotide + Diphosphate + ADP + Orthophosphate <=> Nicotinate + 5-Phospho-alpha-D-ribose 1-diphosphate + ATP + H2O + H+ (R01724, EC 6.3.4.21). Catalysed by nicotinate phosphoribosyltransferase: R3I39_06580.
  Pyridoxine <=> Pyridoxine phosphate. ATP + Pyridoxine <=> ADP + Pyridoxine phosphate (R01909, EC 2.7.1.35). Catalysed by pyridoxine kinase: R3I39_02480.
  L-Cysteine => [Enzyme]-S-sulfanylcysteine. [Enzyme]-cysteine + L-Cysteine <=> [Enzyme]-S-sulfanylcysteine + L-Alanine (R07460, EC 2.8.1.7). Catalysed by cysteine desulfurase: R3I39_05640.
  7,8-Dihydrobiopterin => Tetrahydrobiopterin. Tetrahydrobiopterin + NADP+ <=> 7,8-Dihydrobiopterin + NADPH + H+ (R11765, EC 1.5.1.3). Catalysed by dihydrofolate reductase: R3I39_06165.
  THF-polyglutamate <=> THF-polyglutamate. ATP + THF-polyglutamate(n) + L-Glutamate <=> ADP + Orthophosphate + THF-polyglutamate(n+1) (R04241, EC 6.3.2.17). Catalysed by dihydrofolate synthase / folylpolyglutamate synthase: R3I39_10305.

[Modules complete in this genome]
  Adenine ribonucleotide biosynthesis, IMP => ADP,ATP (M00049)
  Pyrimidine ribonucleotide biosynthesis, UMP => UDP/UTP,CDP/CTP (M00052)
  C1-unit interconversion, prokaryotes (M00140)
  Coenzyme A biosynthesis, pantothenate => CoA (M00120)
  Lipoic acid biosynthesis, plants and bacteria, octanoyl-ACP => dihydrolipoyl-E2/H (M00881)
  Pyridoxal phosphate biosynthesis, R5P + glyceraldehyde-3P + glutamine => pyridoxal-P (M00916)
